A KEGG organism pathway
Organism: Aricia agestis (brown argus) (Eukaryotes > Animals > Insects > Lepidoptera)
Genes are placed on KEGG's reference pathway by orthology. The organism may not use every step.

## Reaction sequence 1
(1) beta-D-Glucose 6-phosphate => D-Glucono-1,5-lactone 6-phosphate. beta-D-Glucose 6-phosphate + NADP+ <=> D-Glucono-1,5-lactone 6-phosphate + NADPH + H+ (R02736, EC 1.1.1.363, 1.1.1.49). Catalysed by glucose-6-phosphate 1-dehydrogenase: Zw (121739890). Alternatively: beta-D-Glucose 6-phosphate + NAD+ <=> D-Glucono-1,5-lactone 6-phosphate + NADH + H+ (R10907, EC 1.1.1.363). Catalysed by glucose-6-phosphate 1-dehydrogenase: Zw.
(2) D-Glucono-1,5-lactone 6-phosphate => 6-Phospho-D-gluconate. D-Glucono-1,5-lactone 6-phosphate + H2O <=> 6-Phospho-D-gluconate (R02035, EC 3.1.1.31). Catalysed by 6-phosphogluconolactonase: 6pgl (121727572).
(3) 6-Phospho-D-gluconate => D-Ribulose 5-phosphate. 6-Phospho-D-gluconate + NADP+ <=> D-Ribulose 5-phosphate + CO2 + NADPH + H+ (R01528, EC 1.1.1.44). Catalysed by 6-phosphogluconate dehydrogenase: Pgd (121738549). Alternatively: 6-Phospho-D-gluconate + NAD+ <=> D-Ribulose 5-phosphate + CO2 + NADH + H+ (R10221, EC 1.1.1.343). Catalysed by 6-phosphogluconate dehydrogenase: Pgd.
(4) D-Ribulose 5-phosphate <=> D-Xylulose 5-phosphate (R01529, EC 5.1.3.1). Catalysed by ribulose-phosphate 3-epimerase: Rpe (121727166).
(5) From the product of step 3: D-Ribulose 5-phosphate <=> D-Ribose 5-phosphate. D-Ribose 5-phosphate <=> D-Ribulose 5-phosphate (R01056, EC 5.3.1.6). Catalysed by ribose 5-phosphate isomerase A: Rpi (121728557).
(6) D-Ribose 5-phosphate + D-Xylulose 5-phosphate <=> Sedoheptulose 7-phosphate + D-Glyceraldehyde 3-phosphate. Sedoheptulose 7-phosphate + D-Glyceraldehyde 3-phosphate <=> D-Ribose 5-phosphate + D-Xylulose 5-phosphate (R01641, EC 2.2.1.1). Catalysed by transketolase: 121735989.
(7) Sedoheptulose 7-phosphate + D-Glyceraldehyde 3-phosphate <=> D-Erythrose 4-phosphate + D-Fructose 6-phosphate (R08575, EC 2.2.1.2). Catalysed by transaldolase: Taldo (121728865).
(8) D-Erythrose 4-phosphate + D-Xylulose 5-phosphate <=> D-Fructose 6-phosphate + D-Glyceraldehyde 3-phosphate. D-Fructose 6-phosphate + D-Glyceraldehyde 3-phosphate <=> D-Erythrose 4-phosphate + D-Xylulose 5-phosphate (R01067, EC 2.2.1.1). Catalysed by transketolase: 121735989.
(9) D-Fructose 6-phosphate <=> alpha-D-Glucose 6-phosphate. alpha-D-Glucose 6-phosphate <=> D-Fructose 6-phosphate (R13199, EC 5.3.1.9). Catalysed by glucose-6-phosphate isomerase: Pgi (121730067).
(10) alpha-D-Glucose 6-phosphate <=> beta-D-Glucose 6-phosphate (R02739, EC 5.3.1.9). Catalysed by glucose-6-phosphate isomerase: Pgi.

## Reaction sequence 2
(1) alpha-D-Glucose => alpha-D-Glucose 6-phosphate. ATP + alpha-D-Glucose <=> ADP + alpha-D-Glucose 6-phosphate (R01786, EC 2.7.1.1). Catalysed by hexokinase: Hex-A (121733501), 121736331. Alternatively: alpha-D-Glucose + ADP <=> alpha-D-Glucose 6-phosphate + AMP (R09085, EC 2.7.1.147). Catalysed by ADP-dependent glucokinase: 121734800.
(2) alpha-D-Glucose 6-phosphate <=> D-Fructose 6-phosphate. Reaction R13199 (Pgi), as in step 9 of reaction sequence 1.
(3) D-Fructose 6-phosphate => D-Fructose 1,6-bisphosphate. ATP + D-Fructose 6-phosphate <=> ADP + D-Fructose 1,6-bisphosphate (R00756, EC 2.7.1.11). Catalysed by 6-phosphofructokinase 1: Pfk (121730458).
(4) D-Fructose 1,6-bisphosphate <=> Glycerone phosphate + D-Glyceraldehyde 3-phosphate (R01068, EC 4.1.2.13). Catalysed by fructose-bisphosphate aldolase, class I: Ald1 (121727763), 121728130.
(5) Glycerone phosphate <=> D-Glyceraldehyde 3-phosphate. D-Glyceraldehyde 3-phosphate <=> Glycerone phosphate (R01015, EC 5.3.1.1). Catalysed by triosephosphate isomerase (TIM): Tpi (121738358).
(6) D-Glyceraldehyde 3-phosphate <=> 3-Phospho-D-glyceroyl phosphate. D-Glyceraldehyde 3-phosphate + Orthophosphate + NAD+ <=> 3-Phospho-D-glyceroyl phosphate + NADH + H+ (R01061, EC 1.2.1.12). Catalysed by glyceraldehyde 3-phosphate dehydrogenase (phosphorylating): 121735175.
(7) 3-Phospho-D-glyceroyl phosphate <=> 3-Phospho-D-glycerate. ATP + 3-Phospho-D-glycerate <=> ADP + 3-Phospho-D-glyceroyl phosphate (R01512, EC 2.7.2.3). Catalysed by phosphoglycerate kinase: Pgk (121729630).
(8) 3-Phospho-D-glycerate <=> 2-Phospho-D-glycerate. 2-Phospho-D-glycerate <=> 3-Phospho-D-glycerate (R01518, EC 5.4.2.11). Catalysed by 2,3-bisphosphoglycerate-dependent phosphoglycerate mutase: Pglym (121728223).
(9) 2-Phospho-D-glycerate <=> Phosphoenolpyruvate. 2-Phospho-D-glycerate <=> Phosphoenolpyruvate + H2O (R00658, EC 4.2.1.11). Catalysed by enolase 1/2/3: Eno (121733451).
(10) Phosphoenolpyruvate => Pyruvate. ATP + Pyruvate <=> ADP + Phosphoenolpyruvate (R00200, EC 2.7.1.40). Catalysed by pyruvate kinase: 121725705, 121726865, 121726948, 121727133.

## Reaction sequence 3
(1) Acetyl-CoA + Oxaloacetate <=> Citrate. Citrate + CoA <=> Acetyl-CoA + H2O + Oxaloacetate (R00351, EC 2.3.3.1). Catalysed by citrate synthase: kdn (121738489).
(2) Citrate => Isocitrate. Citrate <=> cis-Aconitate + H2O (R01325, EC 4.2.1.3). Catalysed by aconitate hydratase: mAcon1 (121732233), 121736428. Then: Isocitrate <=> cis-Aconitate + H2O (R01900, EC 4.2.1.3). Catalysed by aconitate hydratase: mAcon1, 121736428. Alternatively: Citrate <=> Isocitrate (R01324, EC 4.2.1.3). Catalysed by aconitate hydratase: mAcon1, 121736428.
(3) Isocitrate => 2-Oxoglutarate. Isocitrate + NADP+ <=> Oxalosuccinate + NADPH + H+ (R01899, EC 1.1.1.42). Catalysed by isocitrate dehydrogenase: 121729694, Idh (121731708). Then: Oxalosuccinate <=> 2-Oxoglutarate + CO2 (R00268, EC 1.1.1.42). Catalysed by isocitrate dehydrogenase: 121729694, Idh. Alternatively: Isocitrate + NADP+ <=> 2-Oxoglutarate + CO2 + NADPH + H+ (R00267, EC 1.1.1.42). Catalysed by isocitrate dehydrogenase: 121729694, Idh. Alternatively: Isocitrate + NAD+ <=> 2-Oxoglutarate + CO2 + NADH + H+ (R00709, EC 1.1.1.41). Catalysed by isocitrate dehydrogenase (NAD+): Idh3g (121726824), Idh3a (121734352), Idh3b (121737712).
(4) 2-Oxoglutarate + Enzyme N6-(lipoyl)lysine => [Dihydrolipoyllysine-residue succinyltransferase] S-succinyldihydrolipoyllysine. 2-Oxoglutarate + Thiamin diphosphate <=> 3-Carboxy-1-hydroxypropyl-ThPP + CO2 (R00621, EC 1.2.4.2). Catalysed by 2-oxoglutarate dehydrogenase E1 component: Nc73EF (121730943). Then: 3-Carboxy-1-hydroxypropyl-ThPP + Enzyme N6-(lipoyl)lysine <=> [Dihydrolipoyllysine-residue succinyltransferase] S-succinyldihydrolipoyllysine + Thiamin diphosphate (R03316, EC 1.2.4.2). Catalysed by 2-oxoglutarate dehydrogenase E1 component: Nc73EF. Alternatively: 2-Oxoglutarate + Enzyme N6-(lipoyl)lysine <=> [Dihydrolipoyllysine-residue succinyltransferase] S-succinyldihydrolipoyllysine + CO2 (R01700, EC 1.2.4.2). Catalysed by 2-oxoglutarate dehydrogenase E1 component: Nc73EF.
(5) [Dihydrolipoyllysine-residue succinyltransferase] S-succinyldihydrolipoyllysine => Succinyl-CoA + Enzyme N6-(dihydrolipoyl)lysine. Succinyl-CoA + Enzyme N6-(dihydrolipoyl)lysine <=> CoA + [Dihydrolipoyllysine-residue succinyltransferase] S-succinyldihydrolipoyllysine (R02570, EC 2.3.1.61). Catalysed by 2-oxoglutarate dehydrogenase E2 component (dihydrolipoamide succinyltransferase): 121740613.
(6) Enzyme N6-(dihydrolipoyl)lysine => Enzyme N6-(lipoyl)lysine. Enzyme N6-(dihydrolipoyl)lysine + NAD+ <=> Enzyme N6-(lipoyl)lysine + NADH + H+ (R07618, EC 1.8.1.4). Catalysed by dihydrolipoyl dehydrogenase: DLDH (121731372).
(7) Succinyl-CoA <=> Succinate. GTP + Succinate + CoA <=> GDP + Orthophosphate + Succinyl-CoA (R00432, EC 6.2.1.4). Catalysed by succinyl-CoA synthetase alpha subunit: Scsalpha1 (121736068); succinyl-CoA synthetase beta subunit: ScsbetaA (121729213), ScsbetaG (121729261). Alternatively: ITP + Succinate + CoA <=> IDP + Orthophosphate + Succinyl-CoA (R00727, EC 6.2.1.4). Catalysed by succinyl-CoA synthetase alpha subunit: Scsalpha1; succinyl-CoA synthetase beta subunit: ScsbetaA, ScsbetaG.
(8) Succinate <=> Fumarate. Quinone + Succinate <=> Hydroquinone + Fumarate (R02164, EC 1.3.5.1). Catalysed by succinate dehydrogenase (ubiquinone) flavoprotein subunit: SdhA (121735184), 121738940; succinate dehydrogenase (ubiquinone) iron-sulfur subunit: 121726071, 121737680; succinate dehydrogenase (ubiquinone) cytochrome b560 subunit: 121733532, 121738941; succinate dehydrogenase (ubiquinone) membrane anchor subunit: SdhD (121726557).
(9) Fumarate <=> (S)-Malate. (S)-Malate <=> Fumarate + H2O (R01082, EC 4.2.1.2). Catalysed by fumarate hydratase, class II: 121734678.
(10) (S)-Malate <=> Oxaloacetate. (S)-Malate + NAD+ <=> Oxaloacetate + NADH + H+ (R00342, EC 1.1.1.37). Catalysed by malate dehydrogenase: Mdh1 (121738840); malate dehydrogenase: Mdh2 (121728345).

## Reaction sequence 4
(1) Propanoyl-CoA => Propenoyl-CoA. Electron-transferring flavoprotein + Propanoyl-CoA <=> Reduced electron-transferring flavoprotein + Propenoyl-CoA (R04432, EC 1.3.8.1). Catalysed by butyryl-CoA dehydrogenase: Arc42 (121727895). Alternatively: Propanoyl-CoA + Oxygen <=> Propenoyl-CoA + Hydrogen peroxide (R12356, EC 1.3.3.6). Catalysed by acyl-CoA oxidase: 121730221, 121730222, 121730275, 121730424, 121731572, Acox3 (121731823).
(2) Propenoyl-CoA => 3-Hydroxypropionyl-CoA. 3-Hydroxypropionyl-CoA <=> Propenoyl-CoA + H2O (R03045, EC 4.2.1.17). Catalysed by enoyl-CoA hydratase: Echs1 (121732559).
(3) 3-Hydroxypropionyl-CoA => 3-Hydroxypropanoate. 3-Hydroxypropanoate + CoA <=> 3-Hydroxypropionyl-CoA + H2O (R03158, EC 3.1.2.4). Catalysed by 3-hydroxyisobutyryl-CoA hydrolase: Hibch (121727290).
(4) 3-Hydroxypropanoate => 3-Oxopropanoate. 3-Hydroxypropanoate + NAD+ <=> 3-Oxopropanoate + NADH + H+ (R01608, EC 1.1.1.59). Catalysed by 3-hydroxyisobutyrate/3-hydroxypropionate dehydrogenase: hibadh (121732556).
(5) 3-Oxopropanoate => Acetyl-CoA. 3-Oxopropanoate + CoA + NAD+ <=> Acetyl-CoA + CO2 + NADH + H+ (R00705, EC 1.2.1.18, 1.2.1.27). Catalysed by malonate-semialdehyde dehydrogenase (acetylating) / methylmalonate-semialdehyde dehydrogenase: 121734937. Alternatively: 3-Oxopropanoate + CoA + NADP+ <=> Acetyl-CoA + CO2 + NADPH + H+ (R00706, EC 1.2.1.18). Catalysed by malonate-semialdehyde dehydrogenase (acetylating) / methylmalonate-semialdehyde dehydrogenase: 121734937.

## Reaction sequence 5
(1) Glycine + Lipoylprotein <=> [Protein]-S8-aminomethyldihydrolipoyllysine + CO2 (R03425, EC 1.4.4.2). Catalysed by glycine cleavage system P protein (glycine dehydrogenase): 121731035.
(2) [Protein]-S8-aminomethyldihydrolipoyllysine + Tetrahydrofolate <=> Dihydrolipoylprotein + 5,10-Methylenetetrahydrofolate + Ammonia (R04125, EC 2.1.2.10). Catalysed by glycine cleavage system T protein (aminomethyltransferase): 121736034.
(3) Dihydrolipoylprotein => Lipoylprotein. Dihydrolipoylprotein + NAD+ <=> Lipoylprotein + NADH + H+ (R03815, EC 1.8.1.4). Catalysed by dihydrolipoyl dehydrogenase: DLDH.
(4) From the substrate of step 2: Glycine + Tetrahydrofolate => Ammonia + 5,10-Methylenetetrahydrofolate. Glycine + Tetrahydrofolate + NAD+ <=> 5,10-Methylenetetrahydrofolate + Ammonia + CO2 + NADH + H+ (R01221, EC 1.4.1.27). Catalysed by glycine cleavage system P protein (glycine dehydrogenase): 121731035; dihydrolipoyl dehydrogenase: DLDH; glycine cleavage system T protein (aminomethyltransferase): 121736034; glycine cleavage system H protein: 121738519, 121739380.

## Reaction sequence 6
(1) 3-Phospho-D-glycerate => 3-Phosphonooxypyruvate. 3-Phospho-D-glycerate + NAD+ <=> 3-Phosphonooxypyruvate + NADH + H+ (R01513, EC 1.1.1.95). Catalysed by D-3-phosphoglycerate dehydrogenase / 2-oxoglutarate reductase: 121739411.
(2) 3-Phosphonooxypyruvate => O-Phospho-L-serine. O-Phospho-L-serine + 2-Oxoglutarate <=> 3-Phosphonooxypyruvate + L-Glutamate (R04173, EC 2.6.1.52). Catalysed by phosphoserine aminotransferase: 121727194, 121727195.
(3) O-Phospho-L-serine => L-Serine. O-Phospho-L-serine + H2O <=> L-Serine + Orthophosphate (R00582, EC 3.1.3.3). Catalysed by phosphoserine phosphatase: aay (121733111).

## Reaction sequence 7 (genes listed for only part of it)
(1) CO2 + D-Ribulose 1,5-bisphosphate => 3-Phospho-D-glycerate. Reaction R00024. No gene is listed for this step.
(2) 3-Phospho-D-glycerate <=> 3-Phospho-D-glyceroyl phosphate. Reaction R01512 (Pgk), as in step 7 of reaction sequence 2.
(3) 3-Phospho-D-glyceroyl phosphate <=> D-Glyceraldehyde 3-phosphate. Reaction R01061 (121735175), as in step 6 of reaction sequence 2.
(4) D-Glyceraldehyde 3-phosphate <=> Glycerone phosphate. Reaction R01015 (Tpi), as in step 5 of reaction sequence 2.
(5) D-Glyceraldehyde 3-phosphate + Glycerone phosphate <=> D-Fructose 1,6-bisphosphate. Reaction R01068 (Ald1, 121728130), as in step 4 of reaction sequence 2.
(6) D-Fructose 1,6-bisphosphate => D-Fructose 6-phosphate. D-Fructose 1,6-bisphosphate + H2O <=> D-Fructose 6-phosphate + Orthophosphate (R00762, EC 3.1.3.11). Catalysed by fructose-1,6-bisphosphatase I: fbp (121734160).
(7) D-Fructose 6-phosphate + D-Glyceraldehyde 3-phosphate <=> D-Erythrose 4-phosphate + D-Xylulose 5-phosphate. Reaction R01067 (121735989), as in step 8 of reaction sequence 1.
(8) D-Erythrose 4-phosphate + Glycerone phosphate => Sedoheptulose 1,7-bisphosphate. Sedoheptulose 1,7-bisphosphate <=> Glycerone phosphate + D-Erythrose 4-phosphate (R01829, EC 4.1.2.13). Catalysed by fructose-bisphosphate aldolase, class I: Ald1, 121728130.
(9) From the product of step 7: D-Erythrose 4-phosphate + D-Fructose 6-phosphate <=> Sedoheptulose 7-phosphate + D-Glyceraldehyde 3-phosphate. Reaction R08575 (Taldo), as in step 7 of reaction sequence 1.
(10) From the product of step 8: Sedoheptulose 1,7-bisphosphate => Sedoheptulose 7-phosphate. Reaction R01845. No gene is listed for this step.
(11) Sedoheptulose 7-phosphate + D-Glyceraldehyde 3-phosphate <=> D-Ribose 5-phosphate + D-Xylulose 5-phosphate. Reaction R01641 (121735989), as in step 6 of reaction sequence 1.
(12) D-Ribose 5-phosphate <=> D-Ribulose 5-phosphate. Reaction R01056 (Rpi), as in step 5 of reaction sequence 1.
(13) From the product of step 11: D-Xylulose 5-phosphate <=> D-Ribulose 5-phosphate. Reaction R01529 (Rpe), as in step 4 of reaction sequence 1.
(14) D-Ribulose 5-phosphate => D-Ribulose 1,5-bisphosphate. Reaction R01523. No gene is listed for this step.

## Reaction sequence 8 (genes listed for only part of it)
(1) D-Ribulose 1,5-bisphosphate => 2-Phosphoglycolate + 3-Phospho-D-glycerate. Reaction R03140. No gene is listed for this step.
(2) 2-Phosphoglycolate => Glycolate. 2-Phosphoglycolate + H2O <=> Glycolate + Orthophosphate (R01334, EC 3.1.3.18). Catalysed by phosphoglycolate phosphatase: 121738407.
(3) Glycolate + Oxygen <=> Glyoxylate + Hydrogen peroxide (R00475, EC 1.1.3.15). Catalysed by (S)-2-hydroxy-acid oxidase: Hao (121729907).
(4) Hydrogen peroxide => Oxygen. 2 Hydrogen peroxide <=> Oxygen + 2 H2O (R00009, EC 1.11.1.6). Catalysed by catalase: 121730894, 121730895, 121733678, Cat (121739368).
(5) From the product of step 3: Glyoxylate + L-Glutamate => 2-Oxoglutarate + Glycine. Glycine + 2-Oxoglutarate <=> Glyoxylate + L-Glutamate (R00372, EC 2.6.1.44). Catalysed by alanine-glyoxylate transaminase / (R)-3-amino-2-methylpropionate-pyruvate transaminase: 121739032; alanine-glyoxylate transaminase / serine-glyoxylate transaminase / serine-pyruvate transaminase: 121733068, 121733069.
* Alternative to step 5: Glyoxylate => Glycine. L-Alanine + Glyoxylate <=> Pyruvate + Glycine (R00369, EC 2.6.1.44). Catalysed by alanine-glyoxylate transaminase / (R)-3-amino-2-methylpropionate-pyruvate transaminase: 121739032; alanine-glyoxylate transaminase / serine-glyoxylate transaminase / serine-pyruvate transaminase: 121733068, 121733069.
(6) Glycine => L-Serine. 5,10-Methylenetetrahydrofolate + Glycine + H2O <=> Tetrahydrofolate + L-Serine (R00945, EC 2.1.2.1). Catalysed by glycine hydroxymethyltransferase: Shmt (121732776).
(7) L-Serine + Glyoxylate <=> Hydroxypyruvate + Glycine (R00588, EC 2.6.1.45). Catalysed by alanine-glyoxylate transaminase / serine-glyoxylate transaminase / serine-pyruvate transaminase: 121733068, 121733069.
(8) Hydroxypyruvate => D-Glycerate. Reaction R01388 or R01392. No gene is listed for this step.
(9) D-Glycerate => 3-Phospho-D-glycerate. Reaction R01514. No gene is listed for this step.
(10) From the product of step 7: Glycine => Ammonia. Reaction R01221 (121731035, DLDH, 121736034, 121738519, 121739380), as in step 4 of reaction sequence 5.

## Further reactions
* Crotonoyl-CoA <=> (S)-3-Hydroxybutanoyl-CoA. (S)-3-Hydroxybutanoyl-CoA <=> Crotonoyl-CoA + H2O (R03026, EC 4.2.1.17). Catalysed by enoyl-CoA hydratase: Echs1.
* Acetoacetyl-CoA <=> Acetyl-CoA. 2 Acetyl-CoA <=> CoA + Acetoacetyl-CoA (R00238, EC 2.3.1.9). Catalysed by acetyl-CoA C-acetyltransferase: Acat1 (121733570).
* Pyruvate => Oxaloacetate. ATP + Pyruvate + HCO3- <=> ADP + Orthophosphate + Oxaloacetate (R00344, EC 6.4.1.1). Catalysed by pyruvate carboxylase: PCB (121734955).
* D-Glycerate => 2-Phospho-D-glycerate. D-Glycerate + ATP <=> 2-Phospho-D-glycerate + ADP (R08572, EC 2.7.1.165). Catalysed by glycerate 2-kinase: 121737707.
* Oxaloacetate <=> L-Aspartate. L-Aspartate + 2-Oxoglutarate <=> Oxaloacetate + L-Glutamate (R00355, EC 2.6.1.1). Catalysed by aspartate aminotransferase, cytoplasmic: Got1 (121729751); aspartate aminotransferase, mitochondrial: Got2 (121739131).
* Pyruvate <=> L-Alanine. L-Alanine + 2-Oxoglutarate <=> Pyruvate + L-Glutamate (R00258, EC 2.6.1.2). Catalysed by alanine transaminase: 121738362, 121738434, 121738435.
* Acetate => Acetyl-CoA. ATP + Acetate + CoA <=> AMP + Diphosphate + Acetyl-CoA (R00235, EC 6.2.1.1). Catalysed by acetyl-CoA synthetase: AcCoAS (121738815).
* (S)-Malate <=> Pyruvate + CO2. (S)-Malate + NADP+ <=> Pyruvate + CO2 + NADPH + H+ (R00216, EC 1.1.1.40). Catalysed by malate dehydrogenase (oxaloacetate-decarboxylating)(NADP+): 121725407, Men-b (121740364).
* O-Acetyl-L-serine + Hydrogen sulfide => L-Cysteine. O-Acetyl-L-serine + Hydrogen sulfide <=> L-Cysteine + Acetate (R00897, EC 2.5.1.47). Catalysed by cysteine synthase: 121739021, 121739214.
* D-Ribose 5-phosphate <=> 5-Phospho-alpha-D-ribose 1-diphosphate. ATP + D-Ribose 5-phosphate <=> AMP + 5-Phospho-alpha-D-ribose 1-diphosphate (R01049, EC 2.7.6.1). Catalysed by ribose-phosphate pyrophosphokinase: Prps (121734074), 121734296.
* 2-Oxoglutarate <=> L-Glutamate. L-Glutamate + NADP+ + H2O <=> 2-Oxoglutarate + Ammonia + NADPH + H+ (R00248, EC 1.4.1.3). Catalysed by glutamate dehydrogenase (NAD(P)+): 121725561, Gdh (121725645).
* Pyruvate => Acetyl-CoA. Pyruvate + CoA + NAD+ <=> Acetyl-CoA + CO2 + NADH + H+ (R00209, EC 1.2.1.104). Catalysed by pyruvate dehydrogenase E1 component subunit alpha: L(b002) (121726537); pyruvate dehydrogenase E1 component subunit beta: Pdhb (121725333); dihydrolipoyl dehydrogenase: DLDH; pyruvate dehydrogenase E2 component (dihydrolipoyllysine-residue acetyltransferase): muc (121735229).
* Butanoyl-CoA => Crotonoyl-CoA. Butanoyl-CoA + FAD <=> FADH2 + Crotonoyl-CoA (R01175, EC 1.3.3.6, 1.3.8.1). Catalysed by acyl-CoA oxidase: 121730221, 121730222, 121730275, 121730424, 121731572, Acox3; butyryl-CoA dehydrogenase: Arc42.
* 2-Oxoglutarate => Succinyl-CoA. 2-Oxoglutarate + CoA + NAD+ <=> Succinyl-CoA + CO2 + NADH + H+ (R08549, EC 1.2.1.105). Catalysed by 2-oxoglutarate dehydrogenase E1 component: Nc73EF; dihydrolipoyl dehydrogenase: DLDH; 2-oxoglutarate dehydrogenase E2 component (dihydrolipoamide succinyltransferase): 121740613.
* alpha-D-Glucose 6-phosphate <=> beta-D-Fructose 6-phosphate (R02740, EC 5.3.1.9). Catalysed by glucose-6-phosphate isomerase: Pgi.
* L-Serine => Ammonia + Pyruvate. L-Serine <=> Pyruvate + Ammonia (R00220, EC 4.3.1.19). Catalysed by threonine dehydratase: 121726166, 121726253, 121726254, 121726256, 121726257.
* Formaldehyde => Formate. S-Formylglutathione + H2O <=> Formate + Glutathione (R00527, EC 3.1.2.12). Catalysed by S-formylglutathione hydrolase: 121729877.
* Formaldehyde => Formate. S-(Hydroxymethyl)glutathione + NAD+ <=> S-Formylglutathione + NADH + H+ (R06983, EC 1.1.1.284). Catalysed by S-(hydroxymethyl)glutathione dehydrogenase / alcohol dehydrogenase: Fdh (121739111).
* D-Glucono-1,5-lactone => D-Gluconic acid. D-Glucono-1,5-lactone + H2O <=> D-Gluconic acid (R01519, EC 3.1.1.17). Catalysed by gluconolactonase: 121734001, 121735912, 121735949.

The pathway described above: Carbon metabolism - Aricia agestis (brown argus)
KEGG pathway aage01200
Class: Pathway map

Carbon metabolism is the most basic aspect of life. This map presents an overall view of central carbon metabolism, where the number of carbons is shown for each compound denoted by a circle, excluding a cofactor (CoA, CoM, THF, or THMPT) that is replaced by an asterisk. The map contains carbon utilization pathways of glycolysis (map00010), pentose phosphate pathway (map00030), and citrate cycle (map00020), and six known carbon fixation pathways (map00710 and map00720) as well as some pathways of methane metabolism (map00680). The six carbon fixation pathways are: (1) reductive pentose phosphate cycle (Calvin cycle) in plants and cyanobacteria that perform oxygenic photosynthesis, (2) reductive citrate cycle in photosynthetic green sulfur bacteria and some chemolithoautotrophs, (3) 3-hydroxypropionate bi-cycle in photosynthetic green nonsulfur bacteria, two variants of 4-hydroxybutyrate pathways in Crenarchaeota called (4) hydroxypropionate-hydroxybutyrate cycle and (5) dicarboxylate-hydroxybutyrate cycle, and (6) reductive acetyl-CoA pathway in methanogenic bacteria.

## Modules complete in this genome
* Serine biosynthesis, glycerate-3P => serine (M00020)
* Citrate cycle, first carbon oxidation, oxaloacetate => 2-oxoglutarate (M00010)
* Citrate cycle, second carbon oxidation, 2-oxoglutarate => oxaloacetate (M00011)
* Glycolysis, core module involving three-carbon compounds (M00002)
* Pentose phosphate pathway (Pentose phosphate cycle) (M00004)
* PRPP biosynthesis, ribose-5P => PRPP (M00005)
* Pentose phosphate pathway, oxidative phase, glucose-6P => ribulose-5P (M00006)
* Glycolysis (Embden-Meyerhof pathway), glucose => pyruvate (M00001)
* Pentose phosphate pathway, non-oxidative phase, fructose-6P => ribose-5P (M00007)
* Citrate cycle (TCA cycle, Krebs cycle) (M00009)
* Malonate semialdehyde pathway, propanoyl-CoA => acetyl-CoA (M00013)
* Glycine cleavage system (M00621)
* Pyruvate oxidation, pyruvate => acetyl-CoA (M00307)
